A KEGG organism pathway
Organism: Desulfosporosinus orientis (Prokaryotes > Bacteria > Clostridia > Desulfosporosinus) (part 3 of 7)
Projected from a reference pathway through KEGG orthologs, so not all of it need apply to this organism.

## Reaction sequence 42 (genes listed for only part of it)
Step 1: Acetyl-CoA <=> Pyruvate. Reaction R01196 (Desor_4591, Desor_4590, Desor_4592, Desor_4589, Desor_1056, Desor_1873, Desor_4062, Desor_1057, Desor_1874, Desor_4061, Desor_0023, Desor_4087), as in the alternative to steps 1-3 of reaction sequence 28. Alternatively: Reaction R10866 (Desor_0023, Desor_4087), as in the alternative to steps 1-3 of reaction sequence 28.
Step 2: Pyruvate <=> Phosphoenolpyruvate. ATP + Pyruvate + H2O <=> AMP + Phosphoenolpyruvate + Orthophosphate (R00199, EC 2.7.9.2). Catalysed by pyruvate, water dikinase: Desor_2514. Alternatively: ATP + Pyruvate + Orthophosphate <=> AMP + Phosphoenolpyruvate + Diphosphate (R00206, EC 2.7.9.1). Catalysed by pyruvate, orthophosphate dikinase: Desor_4985.
Step 3: Phosphoenolpyruvate <=> Oxaloacetate. Reaction R00345. No gene is listed for this step.
Alternative to steps 2-3: Pyruvate <=> Oxaloacetate. ATP + Pyruvate + HCO3- <=> ADP + Orthophosphate + Oxaloacetate (R00344, EC 6.4.1.1). Catalysed by pyruvate carboxylase: Desor_1423.
Step 4: Oxaloacetate <=> (S)-Malate. Reaction R00342. No gene is listed for this step.
Step 5: (S)-Malate <=> Fumarate. Reaction R01082 (Desor_5263, Desor_5262), as in step 9 of reaction sequence 41.
Step 6: Fumarate <=> Succinate. Reaction R02164 (Desor_1676, Desor_1691, Desor_1677, Desor_1692, Desor_1675, Desor_1690), as in step 8 of reaction sequence 41.
Step 7: Succinate <=> Succinyl-CoA. Reaction R00405 (Desor_0193, Desor_0831, Desor_1680, Desor_0191, Desor_0830, Desor_1679), as in step 7 of reaction sequence 41.
Step 8: Succinyl-CoA <=> 2-Oxoglutarate. Reaction R01197 (Desor_1056, Desor_1873, Desor_4062, Desor_1057, Desor_1874, Desor_4061, Desor_1055, Desor_1119, Desor_1872, Desor_4063, Desor_1058, Desor_1875, Desor_4060), as in the alternative to steps 4-5 of reaction sequence 41.
Step 9: 2-Oxoglutarate <=> Isocitrate. Reaction R00267 (Desor_1485), as in step 3 of reaction sequence 8.
Step 10: Isocitrate <=> cis-Aconitate. Reaction R01900 (Desor_3634), as in step 2 of reaction sequence 8.
Step 11: cis-Aconitate <=> Citrate. Reaction R01325 (Desor_3634), as in step 2 of reaction sequence 8.
Step 12: Citrate <=> (3S)-Citryl-CoA. Reaction R01322. No gene is listed for this step.
Step 13: (3S)-Citryl-CoA <=> Oxaloacetate + Acetyl-CoA. Reaction R00354. No gene is listed for this step.

## Reaction sequence 43 (genes listed for only part of it)
Step 1: Uroporphyrinogen III <=> Precorrin 2. 2 S-Adenosyl-L-methionine + Uroporphyrinogen III <=> 2 S-Adenosyl-L-homocysteine + Precorrin 2 (R03194, EC 2.1.1.107). Catalysed by uroporphyrinogen III methyltransferase / synthase: Desor_1310.
Step 2: Precorrin 2 <=> Sirohydrochlorin. Precorrin 2 + NAD+ <=> Sirohydrochlorin + NADH + H+ (R03947, EC 1.3.1.76). Catalysed by precorrin-2 dehydrogenase: Desor_1307.
Step 3: Sirohydrochlorin <=> Cobalt-sirohydrochlorin. Reaction R05807. No gene is listed for this step.
Step 4: Cobalt-sirohydrochlorin <=> Cobalt-factor III. Cobalt-sirohydrochlorin + S-Adenosyl-L-methionine <=> Cobalt-factor III + S-Adenosyl-L-homocysteine (R05808, EC 2.1.1.151). Catalysed by precorrin-2/cobalt-factor-2 C20-methyltransferase: Desor_2786.
Step 5: Cobalt-factor III <=> Cobalt-precorrin 4. S-Adenosyl-L-methionine + Cobalt-factor III + Reduced acceptor <=> S-Adenosyl-L-homocysteine + Cobalt-precorrin 4 + Acceptor (R11580, EC 2.1.1.272). Catalysed by precorrin-3B C17-methyltransferase / cobalt-factor III methyltransferase: Desor_2789.
Step 6: Cobalt-precorrin 4 <=> Cobalt-precorrin 5A. Cobalt-precorrin 4 + S-Adenosyl-L-methionine <=> Cobalt-precorrin 5A + S-Adenosyl-L-homocysteine (R05810, EC 2.1.1.271). Catalysed by precorrin-4/cobalt-precorrin-4 C11-methyltransferase: Desor_2787.
Step 7: Cobalt-precorrin 5A <=> Cobalt-precorrin 5B. Cobalt-precorrin 5A + H2O <=> Cobalt-precorrin 5B + Acetaldehyde (R07772, EC 3.7.1.12). Catalysed by cobalt-precorrin 5A hydrolase: Desor_2788.
Step 8: Cobalt-precorrin 5B <=> Cobalt-precorrin 6. Cobalt-precorrin 5B + S-Adenosyl-L-methionine <=> Cobalt-precorrin 6 + S-Adenosyl-L-homocysteine (R07773, EC 2.1.1.195). Catalysed by cobalt-precorrin-5B (C1)-methyltransferase: Desor_2776.
Step 9: Cobalt-precorrin 6 <=> Cobalt-dihydro-precorrin 6. Cobalt-precorrin 6 + NADH + H+ <=> Cobalt-dihydro-precorrin 6 + NAD+ (R05812, EC 1.3.1.106). Catalysed by precorrin-6A/cobalt-precorrin-6A reductase: Desor_2790, Desor_4599.
Step 10: Cobalt-dihydro-precorrin 6 <=> Cobalt-precorrin 7. Cobalt-dihydro-precorrin 6 + S-Adenosyl-L-methionine <=> Cobalt-precorrin 7 + S-Adenosyl-L-homocysteine + CO2 (R07774, EC 2.1.1.196). Catalysed by precorrin-6B C5,15-methyltransferase / cobalt-precorrin-6B C5,C15-methyltransferase: Desor_2785.
Step 11: Cobalt-precorrin 7 <=> Cobalt-precorrin 8. Cobalt-precorrin 7 + S-Adenosyl-L-methionine <=> Cobalt-precorrin 8 + S-Adenosyl-L-homocysteine (R07775, EC 2.1.1.289). Catalysed by precorrin-6B C5,15-methyltransferase / cobalt-precorrin-6B C5,C15-methyltransferase: Desor_2785.
Step 12: Cobalt-precorrin 8 <=> Cobyrinate (R05814, EC 5.4.99.60). Catalysed by precorrin-8X/cobalt-precorrin-8 methylmutase: Desor_2792.
Step 13: Cobyrinate <=> Cob(II)yrinate a,c diamide. Cobyrinate + 2 L-Glutamine + 2 ATP + 2 H2O <=> Cob(II)yrinate a,c diamide + 2 L-Glutamate + 2 ADP + 2 Orthophosphate (R05815, EC 6.3.5.11). Catalysed by cobyrinic acid a,c-diamide synthase: Desor_2795, Desor_3300.

## Reaction sequence 44 (genes listed for only part of it)
Step 1: GTP <=> Formamidopyrimidine nucleoside triphosphate. GTP + H2O <=> Formamidopyrimidine nucleoside triphosphate (R00428, EC 3.5.4.16). Catalysed by GTP cyclohydrolase IA: Desor_3338.
Step 2: Formamidopyrimidine nucleoside triphosphate <=> 2,5-Diaminopyrimidine nucleoside triphosphate. Formamidopyrimidine nucleoside triphosphate + H2O <=> 2,5-Diaminopyrimidine nucleoside triphosphate + Formate (R05046, EC 3.5.4.16). Catalysed by GTP cyclohydrolase IA: Desor_3338.
Step 3: 2,5-Diaminopyrimidine nucleoside triphosphate <=> 2,5-Diamino-6-(5'-triphosphoryl-3',4'-trihydroxy-2'-oxopentyl)-amino-4-oxopyrimidine (R05048, EC 3.5.4.16). Catalysed by GTP cyclohydrolase IA: Desor_3338.
Step 4: 2,5-Diamino-6-(5'-triphosphoryl-3',4'-trihydroxy-2'-oxopentyl)-amino-4-oxopyrimidine <=> 7,8-Dihydroneopterin 3'-triphosphate. 7,8-Dihydroneopterin 3'-triphosphate + H2O <=> 2,5-Diamino-6-(5'-triphosphoryl-3',4'-trihydroxy-2'-oxopentyl)-amino-4-oxopyrimidine (R04639, EC 3.5.4.16). Catalysed by GTP cyclohydrolase IA: Desor_3338.
Step 5: 7,8-Dihydroneopterin 3'-triphosphate <=> Dihydroneopterin phosphate. Reaction R04638. No gene is listed for this step.
Step 6: Dihydroneopterin phosphate <=> 7,8-Dihydroneopterin. Reaction R04621. No gene is listed for this step.
Alternative to steps 5-6: 7,8-Dihydroneopterin 3'-triphosphate <=> 7,8-Dihydroneopterin. 7,8-Dihydroneopterin 3'-triphosphate + 3 H2O <=> 7,8-Dihydroneopterin + 3 Orthophosphate (R04620, EC 3.1.3.1). Catalysed by alkaline phosphatase: Desor_0494.
Step 7: 7,8-Dihydroneopterin <=> 6-(Hydroxymethyl)-7,8-dihydropterin. 7,8-Dihydroneopterin <=> Glycolaldehyde + 6-(Hydroxymethyl)-7,8-dihydropterin (R03504, EC 4.1.2.25). Catalysed by 7,8-dihydroneopterin aldolase/epimerase/oxygenase: Desor_0082.
Step 8: 6-(Hydroxymethyl)-7,8-dihydropterin <=> 6-Hydroxymethyl-7,8-dihydropterin diphosphate. ATP + 6-(Hydroxymethyl)-7,8-dihydropterin <=> AMP + 6-Hydroxymethyl-7,8-dihydropterin diphosphate (R03503, EC 2.7.6.3). Catalysed by 2-amino-4-hydroxy-6-hydroxymethyldihydropteridine diphosphokinase: Desor_0083.
Step 9: From the product of step 7: 6-(Hydroxymethyl)-7,8-dihydropterin <=> Dihydropteroate. 6-(Hydroxymethyl)-7,8-dihydropterin + 4-Aminobenzoate <=> Dihydropteroate + H2O (R03066, EC 2.5.1.15). Catalysed by dihydropteroate synthase: Desor_0081.
Step 10: From the product of step 8: 6-Hydroxymethyl-7,8-dihydropterin diphosphate <=> Dihydropteroate. 6-Hydroxymethyl-7,8-dihydropterin diphosphate + 4-Aminobenzoate <=> Diphosphate + Dihydropteroate (R03067, EC 2.5.1.15). Catalysed by dihydropteroate synthase: Desor_0081.
Step 11: Dihydropteroate <=> Dihydrofolate. ATP + Dihydropteroate + L-Glutamate <=> ADP + Orthophosphate + Dihydrofolate (R02237, EC 6.3.2.12, 6.3.2.17). Catalysed by dihydrofolate synthase / folylpolyglutamate synthase: Desor_5228.
Step 12: Dihydrofolate <=> Tetrahydrofolate. Reaction R00936 or R00939. No gene is listed for this step.

## Reaction sequence 45 (genes listed for only part of it)
Step 1: 5-Phospho-alpha-D-ribose 1-diphosphate + L-Glutamine <=> 5-Phosphoribosylamine. 5-Phosphoribosylamine + Diphosphate + L-Glutamate <=> L-Glutamine + 5-Phospho-alpha-D-ribose 1-diphosphate + H2O (R01072, EC 2.4.2.14). Catalysed by amidophosphoribosyltransferase: Desor_0710, Desor_2647.
Step 2: 5-Phosphoribosylamine <=> 5'-Phosphoribosylglycinamide. ATP + 5-Phosphoribosylamine + Glycine <=> ADP + Orthophosphate + 5'-Phosphoribosylglycinamide (R04144, EC 6.3.4.13). Catalysed by phosphoribosylamine---glycine ligase: Desor_0714.
Step 3: 5'-Phosphoribosylglycinamide <=> 5'-Phosphoribosyl-N-formylglycinamide. 10-Formyltetrahydrofolate + 5'-Phosphoribosylglycinamide <=> Tetrahydrofolate + 5'-Phosphoribosyl-N-formylglycinamide (R04325, EC 2.1.2.2). Catalysed by phosphoribosylglycinamide formyltransferase 1: Desor_0712.
Step 4: 5'-Phosphoribosyl-N-formylglycinamide <=> 2-(Formamido)-N1-(5'-phosphoribosyl)acetamidine. ATP + 5'-Phosphoribosyl-N-formylglycinamide + L-Glutamine + H2O <=> ADP + Orthophosphate + 2-(Formamido)-N1-(5'-phosphoribosyl)acetamidine + L-Glutamate (R04463, EC 6.3.5.3). Catalysed by phosphoribosylformylglycinamidine synthase: Desor_2106.
Step 5: 2-(Formamido)-N1-(5'-phosphoribosyl)acetamidine <=> Aminoimidazole ribotide. ATP + 2-(Formamido)-N1-(5'-phosphoribosyl)acetamidine <=> ADP + Orthophosphate + Aminoimidazole ribotide (R04208, EC 6.3.3.1). Catalysed by phosphoribosylformylglycinamidine cyclo-ligase: Desor_0711.
Step 6: Aminoimidazole ribotide <=> 5-Carboxyamino-1-(5-phospho-D-ribosyl)imidazole. Reaction R07404. No gene is listed for this step.
Step 7: 5-Carboxyamino-1-(5-phospho-D-ribosyl)imidazole <=> 1-(5-Phospho-D-ribosyl)-5-amino-4-imidazolecarboxylate (R07405, EC 5.4.99.18). Catalysed by 5-(carboxyamino)imidazole ribonucleotide mutase: Desor_0707.
Step 8: 1-(5-Phospho-D-ribosyl)-5-amino-4-imidazolecarboxylate <=> 1-(5'-Phosphoribosyl)-5-amino-4-(N-succinocarboxamide)-imidazole. ATP + 1-(5-Phospho-D-ribosyl)-5-amino-4-imidazolecarboxylate + L-Aspartate <=> ADP + Orthophosphate + 1-(5'-Phosphoribosyl)-5-amino-4-(N-succinocarboxamide)-imidazole (R04591, EC 6.3.2.6). Catalysed by phosphoribosylaminoimidazole-succinocarboxamide synthase: Desor_0709.
Step 9: 1-(5'-Phosphoribosyl)-5-amino-4-(N-succinocarboxamide)-imidazole <=> 1-(5'-Phosphoribosyl)-5-amino-4-imidazolecarboxamide. 1-(5'-Phosphoribosyl)-5-amino-4-(N-succinocarboxamide)-imidazole <=> Fumarate + 1-(5'-Phosphoribosyl)-5-amino-4-imidazolecarboxamide (R04559, EC 4.3.2.2). Catalysed by adenylosuccinate lyase: Desor_0708, Desor_5603.
Step 10: 1-(5'-Phosphoribosyl)-5-amino-4-imidazolecarboxamide <=> 1-(5'-Phosphoribosyl)-5-formamido-4-imidazolecarboxamide. 10-Formyltetrahydrofolate + 1-(5'-Phosphoribosyl)-5-amino-4-imidazolecarboxamide <=> Tetrahydrofolate + 1-(5'-Phosphoribosyl)-5-formamido-4-imidazolecarboxamide (R04560, EC 2.1.2.3). Catalysed by phosphoribosylaminoimidazolecarboxamide formyltransferase / IMP cyclohydrolase: Desor_0713.
Step 11: 1-(5'-Phosphoribosyl)-5-formamido-4-imidazolecarboxamide <=> IMP. IMP + H2O <=> 1-(5'-Phosphoribosyl)-5-formamido-4-imidazolecarboxamide (R01127, EC 3.5.4.10). Catalysed by phosphoribosylaminoimidazolecarboxamide formyltransferase / IMP cyclohydrolase: Desor_0713.

## Reaction sequence 46 (genes listed for only part of it)
Step 1: L-Aspartate <=> 4-Phospho-L-aspartate. Reaction R00480 (Desor_3998, Desor_4607), as in step 1 of reaction sequence 5.
Step 2: 4-Phospho-L-aspartate <=> L-Aspartate 4-semialdehyde. Reaction R02291 (Desor_4608), as in step 2 of reaction sequence 5.
Step 3: L-Aspartate 4-semialdehyde <=> (2S,4S)-4-Hydroxy-2,3,4,5-tetrahydrodipicolinate. Reaction R10147 (Desor_2877, Desor_4606), as in step 3 of reaction sequence 5.
Step 4: (2S,4S)-4-Hydroxy-2,3,4,5-tetrahydrodipicolinate <=> 2,3,4,5-Tetrahydrodipicolinate. Reaction R04198 (Desor_4611), as in step 4 of reaction sequence 5. Alternatively: Reaction R04199 (Desor_4611), as in step 4 of reaction sequence 5.
Step 5: 2,3,4,5-Tetrahydrodipicolinate <=> N-Succinyl-2-L-amino-6-oxoheptanedioate. Reaction R04365. No gene is listed for this step.
Step 6: N-Succinyl-2-L-amino-6-oxoheptanedioate <=> N-Succinyl-LL-2,6-diaminoheptanedioate. N-Succinyl-LL-2,6-diaminoheptanedioate + 2-Oxoglutarate <=> N-Succinyl-2-L-amino-6-oxoheptanedioate + L-Glutamate (R04475, EC 2.6.1.17). Catalysed by acetylornithine/N-succinyldiaminopimelate aminotransferase: Desor_0290.
Step 7: N-Succinyl-LL-2,6-diaminoheptanedioate <=> LL-2,6-Diaminoheptanedioate. N-Succinyl-LL-2,6-diaminoheptanedioate + H2O <=> Succinate + LL-2,6-Diaminoheptanedioate (R02734, EC 3.5.1.18). Catalysed by succinyl-diaminopimelate desuccinylase: Desor_3242.
Step 8: LL-2,6-Diaminoheptanedioate <=> meso-2,6-Diaminoheptanedioate. Reaction R02735 (Desor_2149, Desor_4758), as in step 6 of reaction sequence 5.
Step 9: meso-2,6-Diaminoheptanedioate <=> L-Lysine. Reaction R00451 (Desor_4510), as in step 7 of reaction sequence 5.

## Reaction sequence 47 (genes listed for only part of it)
Step 1: Cob(II)yrinate a,c diamide <=> Adenosyl cobyrinate a,c diamide. 2 ATP + 2 Cob(II)yrinate a,c diamide + [Reduced NADPH---hemoprotein reductase] <=> 2 Triphosphate + 2 Adenosyl cobyrinate a,c diamide + [Oxidized NADPH---hemoprotein reductase] (R12184, EC 2.5.1.17). Catalysed by cob(I)alamin adenosyltransferase: Desor_0405, Desor_1532, Desor_2796, Desor_3366, Desor_4215.
Step 2: Adenosyl cobyrinate a,c diamide <=> Adenosyl cobyrinate hexaamide. Adenosyl cobyrinate a,c diamide + 4 L-Glutamine + 4 ATP + 4 H2O <=> Adenosyl cobyrinate hexaamide + 4 L-Glutamate + 4 Orthophosphate + 4 ADP (R05225, EC 6.3.5.10). Catalysed by adenosylcobyric acid synthase: Desor_2793.
Step 3: Adenosyl cobyrinate hexaamide <=> Adenosyl cobinamide. ATP + Adenosyl cobyrinate hexaamide + (R)-1-Aminopropan-2-ol <=> ADP + Orthophosphate + Adenosyl cobinamide (R07302, EC 6.3.1.10). Catalysed by adenosylcobinamide-phosphate synthase: Desor_2794.
Step 4: Adenosyl cobinamide <=> Adenosyl cobinamide phosphate. Adenosyl cobinamide + ATP <=> Adenosyl cobinamide phosphate + ADP (R05221, EC 2.7.1.156). Catalysed by adenosylcobinamide kinase / adenosylcobinamide-phosphate guanylyltransferase: Desor_1443. Alternatively: Adenosyl cobinamide + GTP <=> Adenosyl cobinamide phosphate + GDP (R06558, EC 2.7.1.156). Catalysed by adenosylcobinamide kinase / adenosylcobinamide-phosphate guanylyltransferase: Desor_1443.
Alternative to steps 3-4: Adenosyl cobyrinate hexaamide <=> Adenosyl cobinamide phosphate. Adenosyl cobyrinate hexaamide + D-1-Aminopropan-2-ol O-phosphate + ATP <=> Adenosyl cobinamide phosphate + ADP + Orthophosphate (R06529, EC 6.3.1.10). Catalysed by adenosylcobinamide-phosphate synthase: Desor_2794.
Step 5: Adenosyl cobinamide phosphate <=> Adenosine-GDP-cobinamide. Adenosyl cobinamide phosphate + GTP <=> Adenosine-GDP-cobinamide + Diphosphate (R05222, EC 2.7.7.62). Catalysed by adenosylcobinamide kinase / adenosylcobinamide-phosphate guanylyltransferase: Desor_1443.
Step 6: New starting compound: Dimethylbenzimidazole <=> N1-(5-Phospho-alpha-D-ribosyl)-5,6-dimethylbenzimidazole. Nicotinate D-ribonucleotide + Dimethylbenzimidazole <=> Nicotinate + N1-(5-Phospho-alpha-D-ribosyl)-5,6-dimethylbenzimidazole + H+ (R04148, EC 2.4.2.21). Catalysed by nicotinate-nucleotide--dimethylbenzimidazole phosphoribosyltransferase: Desor_1444, Desor_2487.
Step 7: N1-(5-Phospho-alpha-D-ribosyl)-5,6-dimethylbenzimidazole <=> alpha-Ribazole. Reaction R04594. No gene is listed for this step.
Step 8: Adenosine-GDP-cobinamide + alpha-Ribazole <=> Cobamide coenzyme. Cobamide coenzyme + GMP <=> Adenosine-GDP-cobinamide + alpha-Ribazole (R05223, EC 2.7.8.26). Catalysed by adenosylcobinamide-GDP ribazoletransferase: Desor_1442, Desor_2486.

## Reaction sequence 48 (genes listed for only part of it)
Step 1: GTP <=> 2,5-Diamino-6-(5-phospho-D-ribosylamino)pyrimidin-4(3H)-one. GTP + 4 H2O <=> Formate + 2,5-Diamino-6-(5-phospho-D-ribosylamino)pyrimidin-4(3H)-one + 2 Orthophosphate (R00425, EC 3.5.4.25). Catalysed by 3,4-dihydroxy 2-butanone 4-phosphate synthase / GTP cyclohydrolase II: Desor_3281.
Step 2: 2,5-Diamino-6-(5-phospho-D-ribosylamino)pyrimidin-4(3H)-one <=> 5-Amino-6-(5'-phosphoribosylamino)uracil. 2,5-Diamino-6-(5-phospho-D-ribosylamino)pyrimidin-4(3H)-one + H2O <=> 5-Amino-6-(5'-phosphoribosylamino)uracil + Ammonia (R03459, EC 3.5.4.26). Catalysed by diaminohydroxyphosphoribosylaminopyrimidine deaminase / 5-amino-6-(5-phosphoribosylamino)uracil reductase: Desor_3279.
Step 3: 5-Amino-6-(5'-phosphoribosylamino)uracil <=> 5-Amino-6-(5'-phospho-D-ribitylamino)uracil. 5-Amino-6-(5'-phospho-D-ribitylamino)uracil + NADP+ <=> 5-Amino-6-(5'-phosphoribosylamino)uracil + NADPH + H+ (R03458, EC 1.1.1.193). Catalysed by diaminohydroxyphosphoribosylaminopyrimidine deaminase / 5-amino-6-(5-phosphoribosylamino)uracil reductase: Desor_3279.
Step 4: 5-Amino-6-(5'-phospho-D-ribitylamino)uracil <=> 5-Amino-6-(1-D-ribitylamino)uracil. Reaction R07280. No gene is listed for this step.
Step 5: New starting compound: D-Ribulose 5-phosphate <=> L-3,4-Dihydroxybutan-2-one 4-phosphate. D-Ribulose 5-phosphate <=> L-3,4-Dihydroxybutan-2-one 4-phosphate + Formate (R07281, EC 4.1.99.12). Catalysed by 3,4-dihydroxy 2-butanone 4-phosphate synthase: Desor_4532; 3,4-dihydroxy 2-butanone 4-phosphate synthase / GTP cyclohydrolase II: Desor_3281.
Step 6: 5-Amino-6-(1-D-ribitylamino)uracil + L-3,4-Dihydroxybutan-2-one 4-phosphate <=> 6,7-Dimethyl-8-(D-ribityl)lumazine. 5-Amino-6-(1-D-ribitylamino)uracil + L-3,4-Dihydroxybutan-2-one 4-phosphate <=> 6,7-Dimethyl-8-(D-ribityl)lumazine + 2 H2O + Orthophosphate (R04457, EC 2.5.1.78). Catalysed by 6,7-dimethyl-8-ribityllumazine synthase: Desor_3282.
Step 7: 6,7-Dimethyl-8-(D-ribityl)lumazine <=> Riboflavin. 2 6,7-Dimethyl-8-(D-ribityl)lumazine <=> Riboflavin + 5-Amino-6-(1-D-ribitylamino)uracil (R00066, EC 2.5.1.9). Catalysed by riboflavin synthase: Desor_3280.
Step 8: Riboflavin <=> FMN. ATP + Riboflavin <=> ADP + FMN (R00549, EC 2.7.1.26). Catalysed by riboflavin kinase / FMN adenylyltransferase: Desor_4620.
Step 9: FMN <=> FAD. ATP + FMN <=> Diphosphate + FAD (R00161, EC 2.7.7.2). Catalysed by riboflavin kinase / FMN adenylyltransferase: Desor_4620.

## Reaction sequence 49
Step 1: ADP <=> dADP. dADP + Thioredoxin disulfide + H2O <=> Thioredoxin + ADP (R02017, EC 1.17.4.1). Catalysed by ribonucleoside-diphosphate reductase alpha chain: Desor_0175.
Step 2: dADP <=> dATP. ATP + dADP <=> ADP + dATP (R01137, EC 2.7.4.6). Catalysed by nucleoside-diphosphate kinase: Desor_0077.
Step 3: New starting compound: GDP <=> dGDP. dGDP + Thioredoxin disulfide + H2O <=> GDP + Thioredoxin (R02019, EC 1.17.4.1). Catalysed by ribonucleoside-diphosphate reductase alpha chain: Desor_0175.
Step 4: dGDP <=> dGTP. ATP + dGDP <=> ADP + dGTP (R01857, EC 2.7.4.6). Catalysed by nucleoside-diphosphate kinase: Desor_0077.
Step 5: New starting compound: CDP <=> dCDP. dCDP + Thioredoxin disulfide + H2O <=> Thioredoxin + CDP (R02024, EC 1.17.4.1). Catalysed by ribonucleoside-diphosphate reductase alpha chain: Desor_0175.
Step 6: dCDP <=> dCTP. ATP + dCDP <=> ADP + dCTP (R02326, EC 2.7.4.6). Catalysed by nucleoside-diphosphate kinase: Desor_0077.
Step 7: New starting compound: UDP <=> dUDP. dUDP + Thioredoxin disulfide + H2O <=> Thioredoxin + UDP (R02018, EC 1.17.4.1). Catalysed by ribonucleoside-diphosphate reductase alpha chain: Desor_0175.
Step 8: dUDP <=> dUTP. ATP + dUDP <=> ADP + dUTP (R02331, EC 2.7.4.6). Catalysed by nucleoside-diphosphate kinase: Desor_0077.

## Reaction sequence 50 (genes listed for only part of it)
Step 1: L-Aspartate <=> 4-Phospho-L-aspartate. Reaction R00480 (Desor_3998, Desor_4607), as in step 1 of reaction sequence 5.
Step 2: 4-Phospho-L-aspartate <=> L-Aspartate 4-semialdehyde. Reaction R02291 (Desor_4608), as in step 2 of reaction sequence 5.
Step 3: L-Aspartate 4-semialdehyde <=> L-Homoserine. Reaction R01773 (Desor_3548), as in step 3 of reaction sequence 11. Alternatively: Reaction R01775 (Desor_3548), as in step 3 of reaction sequence 11.
Step 4: L-Homoserine <=> O-Succinyl-L-homoserine. Succinyl-CoA + L-Homoserine <=> CoA + O-Succinyl-L-homoserine (R01777, EC 2.3.1.46). Catalysed by homoserine O-succinyltransferase/O-acetyltransferase: Desor_0429.
Step 5: O-Succinyl-L-homoserine <=> L-Cystathionine. Reaction R03260. No gene is listed for this step.
Step 6: From the product of step 3: L-Homoserine <=> O-Phospho-L-homoserine. Reaction R01771 (Desor_3549, Desor_1647), as in step 4 of reaction sequence 11.
Step 7: O-Phospho-L-homoserine <=> L-Cystathionine. Reaction R13363. No gene is listed for this step.
Step 8: L-Cystathionine <=> L-Homocysteine. L-Cystathionine + H2O <=> L-Homocysteine + Ammonia + Pyruvate (R01286, EC 4.4.1.13). Catalysed by cysteine-S-conjugate beta-lyase: Desor_2188.
Step 9: L-Homocysteine <=> L-Methionine. 5-Methyltetrahydrofolate + L-Homocysteine <=> Tetrahydrofolate + L-Methionine (R00946, EC 2.1.1.13). Catalysed by 5-methyltetrahydrofolate--homocysteine methyltransferase: Desor_1146, Desor_1627, Desor_2729, Desor_2731, Desor_3513, Desor_4398, Desor_5052.

## Reaction sequence 51 (genes listed for only part of it)
Step 1: Uroporphyrinogen III <=> Precorrin 2. Reaction R03194 (Desor_1310), as in step 1 of reaction sequence 43.
Step 2: Precorrin 2 <=> Precorrin 3A. S-Adenosyl-L-methionine + Precorrin 2 <=> S-Adenosyl-L-homocysteine + Precorrin 3A + H+ (R03948, EC 2.1.1.130). Catalysed by precorrin-2/cobalt-factor-2 C20-methyltransferase: Desor_2786.
Step 3: Precorrin 3A <=> Precorrin 3B. Reaction R05217. No gene is listed for this step.
Step 4: Precorrin 3B <=> Precorrin 4. S-Adenosyl-L-methionine + Precorrin 3B <=> S-Adenosyl-L-homocysteine + Precorrin 4 (R05180, EC 2.1.1.131). Catalysed by precorrin-3B C17-methyltransferase / cobalt-factor III methyltransferase: Desor_2789.
Step 5: Precorrin 4 <=> Precorrin 5. S-Adenosyl-L-methionine + Precorrin 4 <=> S-Adenosyl-L-homocysteine + Precorrin 5 (R05181, EC 2.1.1.133). Catalysed by precorrin-4/cobalt-precorrin-4 C11-methyltransferase: Desor_2787.
Step 6: Precorrin 5 <=> Precorrin 6X. Reaction R05219. No gene is listed for this step.
Step 7: Precorrin 6X <=> Precorrin 6Y. Precorrin 6Y + NADP+ <=> Precorrin 6X + NADPH + H+ (R05150, EC 1.3.1.54). Catalysed by precorrin-6A/cobalt-precorrin-6A reductase: Desor_2790, Desor_4599.
Step 8: Precorrin 6Y <=> Precorrin 8X. 2 S-Adenosyl-L-methionine + Precorrin 6Y <=> 2 S-Adenosyl-L-homocysteine + Precorrin 8X + CO2 (R05149, EC 2.1.1.132). Catalysed by precorrin-6B C5,15-methyltransferase / cobalt-precorrin-6B C5,C15-methyltransferase: Desor_2785.
Step 9: Precorrin 8X <=> Hydrogenobyrinate (R05177, EC 5.4.99.61). Catalysed by precorrin-8X/cobalt-precorrin-8 methylmutase: Desor_2792.
Step 10: Hydrogenobyrinate <=> Hydrogenobyrinate a,c diamide. Hydrogenobyrinate + 2 L-Glutamine + 2 ATP + 2 H2O <=> Hydrogenobyrinate a,c diamide + 2 Orthophosphate + 2 L-Glutamate + 2 ADP (R05224, EC 6.3.5.9). Catalysed by cobyrinic acid a,c-diamide synthase: Desor_2795, Desor_3300.
Step 11: Hydrogenobyrinate a,c diamide <=> Cob(II)yrinate a,c diamide. Reaction R05227. No gene is listed for this step.

## Reaction sequence 52 (genes listed for only part of it)
Step 1: L-Glutamate <=> L-Glutamyl-tRNA(Glu). tRNA(Glu) + L-Glutamate + ATP <=> L-Glutamyl-tRNA(Glu) + Diphosphate + AMP (R05578, EC 6.1.1.24). Catalysed by nondiscriminating glutamyl-tRNA synthetase: Desor_0223, Desor_4487.
Step 2: L-Glutamyl-tRNA(Glu) <=> (S)-4-Amino-5-oxopentanoate. L-Glutamyl-tRNA(Glu) + NADPH + H+ <=> (S)-4-Amino-5-oxopentanoate + tRNA(Glu) + NADP+ (R04109, EC 1.2.1.70). Catalysed by glutamyl-tRNA reductase: Desor_1308.
Step 3: (S)-4-Amino-5-oxopentanoate <=> 5-Aminolevulinate. 5-Aminolevulinate <=> (S)-4-Amino-5-oxopentanoate (R02272, EC 5.4.3.8). Catalysed by glutamate-1-semialdehyde 2,1-aminomutase: Desor_1315.
Step 4: 5-Aminolevulinate <=> Porphobilinogen. 2 5-Aminolevulinate <=> Porphobilinogen + 2 H2O (R00036, EC 4.2.1.24). Catalysed by porphobilinogen synthase: Desor_1312.
Step 5: Porphobilinogen <=> Hydroxymethylbilane. 4 Porphobilinogen + H2O <=> Hydroxymethylbilane + 4 Ammonia (R00084, EC 2.5.1.61). Catalysed by hydroxymethylbilane synthase: Desor_1309.
Step 6: Hydroxymethylbilane <=> Uroporphyrinogen III. Hydroxymethylbilane <=> Uroporphyrinogen III + H2O (R03165, EC 4.2.1.75). Catalysed by uroporphyrinogen III methyltransferase / synthase: Desor_1310.
Step 7: Uroporphyrinogen III <=> Coproporphyrinogen III. Uroporphyrinogen III <=> Coproporphyrinogen III + 4 CO2 (R03197, EC 4.1.1.37). Catalysed by uroporphyrinogen decarboxylase: Desor_1557, Desor_1608, Desor_2501, Desor_2622, Desor_2865.
Step 8: Coproporphyrinogen III <=> Protoporphyrinogen IX. Reaction R03220 or R06895. No gene is listed for this step.
Step 9: Protoporphyrinogen IX <=> Protoporphyrin. Reaction R03222 or R09489 or R12605. No gene is listed for this step.
Step 10: Protoporphyrin <=> Heme. Reaction R00310. No gene is listed for this step.

## Reaction sequence 53 (genes listed for only part of it)
Step 1: D-Glyceraldehyde 3-phosphate + Pyruvate <=> 1-Deoxy-D-xylulose 5-phosphate. Pyruvate + D-Glyceraldehyde 3-phosphate <=> 1-Deoxy-D-xylulose 5-phosphate + CO2 (R05636, EC 2.2.1.7). Catalysed by 1-deoxy-D-xylulose-5-phosphate synthase: Desor_1046.
Step 2: 1-Deoxy-D-xylulose 5-phosphate <=> 2-C-Methyl-D-erythritol 4-phosphate. 2-C-Methyl-D-erythritol 4-phosphate + NADP+ <=> 1-Deoxy-D-xylulose 5-phosphate + NADPH + H+ (R05688, EC 1.1.1.267). Catalysed by 1-deoxy-D-xylulose-5-phosphate reductoisomerase: Desor_4640.
Step 3: 2-C-Methyl-D-erythritol 4-phosphate <=> 4-(Cytidine 5'-diphospho)-2-C-methyl-D-erythritol. 2-C-Methyl-D-erythritol 4-phosphate + CTP <=> 4-(Cytidine 5'-diphospho)-2-C-methyl-D-erythritol + Diphosphate (R05633, EC 2.7.7.60). Catalysed by 2-C-methyl-D-erythritol 4-phosphate cytidylyltransferase: Desor_0221.
Step 4: 4-(Cytidine 5'-diphospho)-2-C-methyl-D-erythritol <=> 2-Phospho-4-(cytidine 5'-diphospho)-2-C-methyl-D-erythritol. 4-(Cytidine 5'-diphospho)-2-C-methyl-D-erythritol + ATP <=> 2-Phospho-4-(cytidine 5'-diphospho)-2-C-methyl-D-erythritol + ADP (R05634, EC 2.7.1.148). Catalysed by 4-diphosphocytidyl-2-C-methyl-D-erythritol kinase: Desor_0053.
Step 5: 2-Phospho-4-(cytidine 5'-diphospho)-2-C-methyl-D-erythritol <=> 2-C-Methyl-D-erythritol 2,4-cyclodiphosphate. 2-Phospho-4-(cytidine 5'-diphospho)-2-C-methyl-D-erythritol <=> 2-C-Methyl-D-erythritol 2,4-cyclodiphosphate + CMP (R05637, EC 4.6.1.12). Catalysed by 2-C-methyl-D-erythritol 2,4-cyclodiphosphate synthase: Desor_0222.
Step 6: 2-C-Methyl-D-erythritol 2,4-cyclodiphosphate <=> 1-Hydroxy-2-methyl-2-butenyl 4-diphosphate. 2-C-Methyl-D-erythritol 2,4-cyclodiphosphate + 2 Reduced ferredoxin <=> 1-Hydroxy-2-methyl-2-butenyl 4-diphosphate + H2O + 2 Oxidized ferredoxin (R08689, EC 1.17.7.1). Catalysed by (E)-4-hydroxy-3-methylbut-2-enyl-diphosphate synthase: Desor_4638. Alternatively: 1-Hydroxy-2-methyl-2-butenyl 4-diphosphate + H2O + Oxidized flavodoxin <=> 2-C-Methyl-D-erythritol 2,4-cyclodiphosphate + Reduced flavodoxin (R10859, EC 1.17.7.3). Catalysed by (E)-4-hydroxy-3-methylbut-2-enyl-diphosphate synthase: Desor_4638.
Step 7: 1-Hydroxy-2-methyl-2-butenyl 4-diphosphate <=> Isopentenyl diphosphate. Reaction R05884. No gene is listed for this step.
Step 8: Isopentenyl diphosphate <=> Dimethylallyl diphosphate. Reaction R01123. No gene is listed for this step.

## Reaction sequence 54 (genes listed for only part of it)
Step 1: Methylamine <=> 2-(Methylthio)ethanesulfonate. Reaction R09998. No gene is listed for this step.
Step 2: New starting compound: Dimethylamine <=> 2-(Methylthio)ethanesulfonate. Dimethylamine + Coenzyme M <=> 2-(Methylthio)ethanesulfonate + Methylamine (R09999, EC 2.1.1.247, 2.1.1.249). Catalysed by dimethylamine corrinoid protein: Desor_1558, Desor_2864, Desor_4153.
Step 3: New starting compound: Trimethylamine <=> 2-(Methylthio)ethanesulfonate. Trimethylamine + Coenzyme M <=> 2-(Methylthio)ethanesulfonate + Dimethylamine (R09124, EC 2.1.1.250). Catalysed by trimethylamine---corrinoid protein Co-methyltransferase: Desor_0693, Desor_1143, Desor_1648, Desor_1717, Desor_1780, Desor_1781, Desor_1782, Desor_2713, Desor_2730, Desor_2732, Desor_2770, Desor_4152, Desor_4399, Desor_4415, Desor_4419, Desor_4420, Desor_5053, Desor_5054; trimethylamine corrinoid protein: Desor_0413, Desor_1134, Desor_1609.
Step 4: 2-(Methylthio)ethanesulfonate + Coenzyme B <=> Methane + Coenzyme M 7-mercaptoheptanoylthreonine-phosphate heterodisulfide. Reaction R04541. No gene is listed for this step.
Step 5: Coenzyme M 7-mercaptoheptanoylthreonine-phosphate heterodisulfide <=> Coenzyme B. Coenzyme B + Coenzyme M + 2 Oxidized ferredoxin <=> Coenzyme M 7-mercaptoheptanoylthreonine-phosphate heterodisulfide + 2 Reduced ferredoxin + 2 H+ (R11931, EC 1.8.7.3). Catalysed by heterodisulfide reductase subunit A2: Desor_2813, Desor_3502, Desor_4439; heterodisulfide reductase subunit B2: Desor_3501, Desor_3504, Desor_4440; heterodisulfide reductase subunit C2: Desor_3500, Desor_3503, Desor_4441. Alternatively: Coenzyme M 7-mercaptoheptanoylthreonine-phosphate heterodisulfide + Dihydromethanophenazine <=> Coenzyme B + Coenzyme M + Methanophenazine (R04540, EC 1.8.98.1). Catalysed by heterodisulfide reductase subunit D: Desor_4327. Alternatively: Coenzyme B + Coenzyme M + 2 Coenzyme F420 + 2 Reduced ferredoxin + 2 H+ <=> Coenzyme M 7-mercaptoheptanoylthreonine-phosphate heterodisulfide + 2 Reduced coenzyme F420 + 2 Oxidized ferredoxin (R11928, EC 1.8.98.4). Catalysed by heterodisulfide reductase subunit A2: Desor_2813, Desor_3502, Desor_4439; heterodisulfide reductase subunit B2: Desor_3501, Desor_3504, Desor_4440; heterodisulfide reductase subunit C2: Desor_3500, Desor_3503, Desor_4441. Alternatively: Coenzyme B + Coenzyme M + 2 Reduced ferredoxin + 2 H+ <=> Coenzyme M 7-mercaptoheptanoylthreonine-phosphate heterodisulfide + 2 Oxidized ferredoxin + 2 Hydrogen (R11943, EC 1.8.98.5). Catalysed by heterodisulfide reductase subunit A2: Desor_2813, Desor_3502, Desor_4439; heterodisulfide reductase subunit B2: Desor_3501, Desor_3504, Desor_4440; heterodisulfide reductase subunit C2: Desor_3500, Desor_3503, Desor_4441; F420-non-reducing hydrogenase iron-sulfur subunit: Desor_2814, Desor_4438. Alternatively: Coenzyme B + Coenzyme M + 2 Reduced ferredoxin + 2 CO2 + 2 H+ <=> Coenzyme M 7-mercaptoheptanoylthreonine-phosphate heterodisulfide + 2 Oxidized ferredoxin + 2 Formate (R11944, EC 1.8.98.6). Catalysed by formate dehydrogenase (coenzyme F420) beta subunit: Desor_2815; heterodisulfide reductase subunit A2: Desor_2813, Desor_3502, Desor_4439; heterodisulfide reductase subunit B2: Desor_3501, Desor_3504, Desor_4440; heterodisulfide reductase subunit C2: Desor_3500, Desor_3503, Desor_4441; F420-non-reducing hydrogenase iron-sulfur subunit: Desor_2814, Desor_4438; formate dehydrogenase (coenzyme F420) alpha subunit: Desor_0108, Desor_3508.

## Reaction sequence 55
Step 1: GTP <=> Formamidopyrimidine nucleoside triphosphate. Reaction R00428 (Desor_3338), as in step 1 of reaction sequence 44.
Step 2: Formamidopyrimidine nucleoside triphosphate <=> 2,5-Diaminopyrimidine nucleoside triphosphate. Reaction R05046 (Desor_3338), as in step 2 of reaction sequence 44.
Step 3: 2,5-Diaminopyrimidine nucleoside triphosphate <=> 2,5-Diamino-6-(5'-triphosphoryl-3',4'-trihydroxy-2'-oxopentyl)-amino-4-oxopyrimidine. Reaction R05048 (Desor_3338), as in step 3 of reaction sequence 44.

This pathway is Metabolic pathways - Desulfosporosinus orientis.
KEGG pathway dor01100
